One subsystem of Lactobacillus paracasei strain RI-194 (Tjmoutinho/Lactobacillus), a genome-scale metabolic model of Lacticaseibacillus paracasei: 3 reactions and 1 gene.
The model file names no subsystems; reactions are grouped by the subsystem or pathway that their identifiers have in BiGG, VMH, KEGG or MetaCyc, so a group may be only a fragment of its pathway.

1. rxn07875, EC 1.2.1.-, 1.2.1.86
   H2O + NAD + Geranial ⇌ NADH + 2 H+ + Geranic acid  (cytosol)
   Genes: 1597__SBML_DOTkSBML_DOT__peg_._1720

2. rxn07876, EC 1.2.1.-
   H2O + NAD + (R)-(+)-Citronellal ⇌ NADH + 2 H+ + Citronellate  (cytosol)
   Genes: 1597__SBML_DOTkSBML_DOT__peg_._1720

3. rxn07885, EC 1.2.1.-
   H2O + NAD + (S)-(-)-Citronellal ⇌ NADH + 2 H+ + Citronellate  (cytosol)
   Genes: 1597__SBML_DOTkSBML_DOT__peg_._1720

Subsystem: Geraniol degradation